# Biosynthesis of amino acids - Paramormyrops kingsleyae
KEGG pathway pki01230
Organism: Paramormyrops kingsleyae (Eukaryotes > Animals > Fishes > other Teleostei)
The steps and any description are KEGG's general ones. This genome's genes are matched to them by orthology.
Class: Pathway map

This map presents a modular architecture of the biosynthesis pathways of twenty amino acids, which may be viewed as consisting of the core part and its extensions. The core part is the KEGG module for conversion of three-carbon compounds from glyceraldehyde-3P to pyruvate, together with the pathways around serine and glycine. This KEGG module is the most conserved one in the KEGG MODULE database and is found in almost all the completely sequenced genomes. The extensions are the pathways containing the reaction modules RM001, RM033, RM032, and RM002 for biosynthesis of branched-chain amino acids (left) and basic amino acids (bottom), and the pathways for biosynthesis of histidine and aromatic amino acids (top right). It is interesting to note that the so-called essential amino acids that cannot be synthesized in human and other organisms generally appear in these extensions. Furthermore, the bottom extension of basic amino acids appears to be most divergent containing multiple pathways for lysine biosynthesis and multiple gene sets for arginine biosynthesis.

## Glycolysis, core module involving three-carbon compounds (module M00002, complete in this genome)
1. Glycerone phosphate <=> D-Glyceraldehyde 3-phosphate. D-Glyceraldehyde 3-phosphate <=> Glycerone phosphate (R01015, EC 5.3.1.1). Catalysed by triosephosphate isomerase (TIM): tpi1b (111835372).
2. D-Glyceraldehyde 3-phosphate <=> 3-Phospho-D-glyceroyl phosphate. D-Glyceraldehyde 3-phosphate + Orthophosphate + NAD+ <=> 3-Phospho-D-glyceroyl phosphate + NADH + H+ (R01061, EC 1.2.1.12). Catalysed by glyceraldehyde 3-phosphate dehydrogenase (phosphorylating): gapdh (111833970).
3. 3-Phospho-D-glyceroyl phosphate <=> 3-Phospho-D-glycerate. ATP + 3-Phospho-D-glycerate <=> ADP + 3-Phospho-D-glyceroyl phosphate (R01512, EC 2.7.2.3). Catalysed by phosphoglycerate kinase: pgk1 (111860907).
4. 3-Phospho-D-glycerate <=> 2-Phospho-D-glycerate. 2-Phospho-D-glycerate <=> 3-Phospho-D-glycerate (R01518, EC 5.4.2.11). Catalysed by 2,3-bisphosphoglycerate-dependent phosphoglycerate mutase: pgam2 (111833222), 111848316, 111850339.
5. 2-Phospho-D-glycerate <=> Phosphoenolpyruvate. 2-Phospho-D-glycerate <=> Phosphoenolpyruvate + H2O (R00658, EC 4.2.1.11). Catalysed by enolase 1/2/3: eno2 (111835365), eno1a (111835507), eno3 (111836442); enolase 4: eno4 (111839498).
6. Phosphoenolpyruvate => Pyruvate. ATP + Pyruvate <=> ADP + Phosphoenolpyruvate (R00200, EC 2.7.1.40). Catalysed by pyruvate kinase: pkma (111847988), pklr (111853321).

## Pentose phosphate pathway, non-oxidative phase, fructose-6P => ribose-5P (module M00007, complete in this genome)
1. D-Fructose 6-phosphate + D-Glyceraldehyde 3-phosphate <=> D-Erythrose 4-phosphate + D-Xylulose 5-phosphate (R01067, EC 2.2.1.1). Catalysed by transketolase: tkta (111833384), 111842314, tktb (111856963).
2. D-Erythrose 4-phosphate + D-Fructose 6-phosphate <=> Sedoheptulose 7-phosphate + D-Glyceraldehyde 3-phosphate. Sedoheptulose 7-phosphate + D-Glyceraldehyde 3-phosphate <=> D-Erythrose 4-phosphate + D-Fructose 6-phosphate (R08575, EC 2.2.1.2). Catalysed by transaldolase: taldo1 (111847964).
3. Sedoheptulose 7-phosphate + D-Glyceraldehyde 3-phosphate <=> D-Ribose 5-phosphate + D-Xylulose 5-phosphate (R01641, EC 2.2.1.1). Catalysed by transketolase: tkta, 111842314, tktb.
4. D-Xylulose 5-phosphate <=> D-Ribulose 5-phosphate. D-Ribulose 5-phosphate <=> D-Xylulose 5-phosphate (R01529, EC 5.1.3.1). Catalysed by ribulose-phosphate 3-epimerase: rpe (111852064).
5. D-Ribulose 5-phosphate <=> D-Ribose 5-phosphate. D-Ribose 5-phosphate <=> D-Ribulose 5-phosphate (R01056, EC 5.3.1.6). Catalysed by ribose 5-phosphate isomerase A: rpia (111844233).

## Citrate cycle, first carbon oxidation, oxaloacetate => 2-oxoglutarate (module M00010, complete in this genome)
1. Oxaloacetate + Acetyl-CoA => Citrate. Citrate + CoA <=> Acetyl-CoA + H2O + Oxaloacetate (R00351, EC 2.3.3.1). Catalysed by citrate synthase: 111840346, 111855058.
2. Citrate => Isocitrate. Citrate <=> cis-Aconitate + H2O (R01325, EC 4.2.1.3). Catalysed by aconitate hydratase: aco2 (111845265), aco1 (111848721), 111853220. Then: Isocitrate <=> cis-Aconitate + H2O (R01900, EC 4.2.1.3). Catalysed by aconitate hydratase: aco2, aco1, 111853220. Alternatively: Citrate <=> Isocitrate (R01324, EC 4.2.1.3). Catalysed by aconitate hydratase: aco2, aco1, 111853220.
3. Isocitrate => 2-Oxoglutarate. Isocitrate + NADP+ <=> Oxalosuccinate + NADPH + H+ (R01899, EC 1.1.1.42). Catalysed by isocitrate dehydrogenase: idh2 (111845757), idh1 (111851612), idh2 (111859373). Then: Oxalosuccinate <=> 2-Oxoglutarate + CO2 (R00268, EC 1.1.1.42). Catalysed by isocitrate dehydrogenase: idh2, idh1. Alternatively: Isocitrate + NADP+ <=> 2-Oxoglutarate + CO2 + NADPH + H+ (R00267, EC 1.1.1.42). Catalysed by isocitrate dehydrogenase: idh2, idh1. Alternatively: Isocitrate + NAD+ <=> 2-Oxoglutarate + CO2 + NADH + H+ (R00709, EC 1.1.1.41). Catalysed by isocitrate dehydrogenase (NAD+): idh3b (111843808), idh3a (111847279), idh3g (111855268).

## Serine biosynthesis, glycerate-3P => serine (module M00020, complete in this genome)
1. 3-Phospho-D-glycerate <=> 3-Phosphonooxypyruvate. 3-Phospho-D-glycerate + NAD+ <=> 3-Phosphonooxypyruvate + NADH + H+ (R01513, EC 1.1.1.95). Catalysed by D-3-phosphoglycerate dehydrogenase / 2-oxoglutarate reductase: phgdh (111840833).
2. 3-Phosphonooxypyruvate <=> O-Phospho-L-serine. O-Phospho-L-serine + 2-Oxoglutarate <=> 3-Phosphonooxypyruvate + L-Glutamate (R04173, EC 2.6.1.52). Catalysed by phosphoserine aminotransferase: psat1 (111839284).
3. O-Phospho-L-serine => L-Serine. O-Phospho-L-serine + H2O <=> L-Serine + Orthophosphate (R00582, EC 3.1.3.3). Catalysed by phosphoserine phosphatase: psph (111847176).

## Proline biosynthesis, glutamate => proline (module M00015, complete in this genome)
1. L-Glutamate => L-Glutamyl 5-phosphate. ATP + L-Glutamate <=> ADP + L-Glutamyl 5-phosphate (R00239, EC 2.7.2.11). Catalysed by delta-1-pyrroline-5-carboxylate synthetase: aldh18a1 (111860130).
2. L-Glutamyl 5-phosphate => L-Glutamate 5-semialdehyde. L-Glutamate 5-semialdehyde + Orthophosphate + NADP+ <=> L-Glutamyl 5-phosphate + NADPH + H+ (R03313, EC 1.2.1.41). Catalysed by delta-1-pyrroline-5-carboxylate synthetase: aldh18a1.
3. L-Glutamate 5-semialdehyde => (S)-1-Pyrroline-5-carboxylate. L-Glutamate 5-semialdehyde <=> (S)-1-Pyrroline-5-carboxylate + H2O (R03314). Non-enzymatic.
4. (S)-1-Pyrroline-5-carboxylate => L-Proline. L-Proline + NADP+ <=> (S)-1-Pyrroline-5-carboxylate + NADPH + H+ (R01251, EC 1.5.1.2). Catalysed by pyrroline-5-carboxylate reductase: 111836921, pycr3 (111837767), pycr1b (111846585).

## Cysteine biosynthesis, homocysteine + serine => cysteine (module M00338, complete in this genome)
1. L-Serine + L-Homocysteine => L-Cystathionine. L-Serine + L-Homocysteine <=> L-Cystathionine + H2O (R01290, EC 4.2.1.22). Catalysed by cystathionine beta-synthase: 111843683, cbsb (111851874).
2. L-Cystathionine => L-Cysteine. L-Cystathionine + H2O <=> L-Cysteine + Ammonia + 2-Oxobutanoate (R01001, EC 4.4.1.1). Catalysed by cystathionine gamma-lyase: cth (111858581).

## Urea cycle (module M00029, partly present)
1. Ammonia => Carbamoyl phosphate. Reaction R00149. No gene is listed for this step.
2. Carbamoyl phosphate + L-Ornithine => L-Citrulline. Reaction R01398. No gene is listed for this step.
3. L-Citrulline + L-Aspartate => N-(L-Arginino)succinate. ATP + L-Citrulline + L-Aspartate <=> AMP + Diphosphate + N-(L-Arginino)succinate (R01954, EC 6.3.4.5). Catalysed by argininosuccinate synthase: ass1 (111843444).
4. N-(L-Arginino)succinate => L-Arginine + Fumarate. N-(L-Arginino)succinate <=> Fumarate + L-Arginine (R01086, EC 4.3.2.1). Catalysed by argininosuccinate lyase: asl (111852949).
5. L-Arginine => L-Ornithine + Urea. L-Arginine + H2O <=> L-Ornithine + Urea (R00551, EC 3.5.3.1). Catalysed by arginase: arg1 (111853751), arg2 (111856205).

## Further reactions
* 3-Methyl-2-oxobutanoic acid <=> L-Valine. L-Valine + 2-Oxoglutarate <=> 3-Methyl-2-oxobutanoic acid + L-Glutamate (R01214, EC 2.6.1.42). Catalysed by branched-chain amino acid aminotransferase: 111836832, bcat1 (111846502).
* (S)-3-Methyl-2-oxopentanoic acid <=> L-Isoleucine. L-Isoleucine + 2-Oxoglutarate <=> (S)-3-Methyl-2-oxopentanoic acid + L-Glutamate (R02199, EC 2.6.1.42). Catalysed by branched-chain amino acid aminotransferase: 111836832, bcat1.
* L-Homocysteine => L-Methionine. 5-Methyltetrahydrofolate + L-Homocysteine <=> Tetrahydrofolate + L-Methionine (R00946, EC 2.1.1.13). Catalysed by 5-methyltetrahydrofolate--homocysteine methyltransferase: mtr (111853695).
* L-Threonine => 2-Oxobutanoate. L-Threonine <=> 2-Oxobutanoate + Ammonia (R00996, EC 4.3.1.19). Catalysed by L-serine/L-threonine ammonia-lyase: sds (111850569), sdsl (111851024).
* L-Methionine => S-Adenosyl-L-methionine. Orthophosphate + Diphosphate + S-Adenosyl-L-methionine <=> ATP + L-Methionine + H2O (R00177, EC 2.5.1.6). Catalysed by S-adenosylmethionine synthetase: mat2a (111835596), mat2al (111836114), mat1a (111848423), mat2b (111850861).
* N-Acetylornithine => L-Ornithine. N-Acetylornithine + H2O <=> Acetate + L-Ornithine (R00669, EC 3.5.1.14). Catalysed by aminoacylase: acy1 (111860026).
* D-Fructose 6-phosphate <=> D-Fructose 1,6-bisphosphate. ATP + D-Fructose 6-phosphate <=> ADP + D-Fructose 1,6-bisphosphate (R00756, EC 2.7.1.11). Catalysed by 6-phosphofructokinase 1: pfkp (111840201), 111840734, pfkla (111858315), pfkmb (111858760).
* D-Fructose 1,6-bisphosphate <=> D-Glyceraldehyde 3-phosphate. D-Fructose 1,6-bisphosphate <=> Glycerone phosphate + D-Glyceraldehyde 3-phosphate (R01068, EC 4.1.2.13). Catalysed by fructose-bisphosphate aldolase, class I: aldocb (111833070), 111833758, 111835819, aldob (111836286), aldoca (111847195).
* Phenylpyruvate => L-Phenylalanine. L-Phenylalanine + 2-Oxoglutarate <=> Phenylpyruvate + L-Glutamate (R00694, EC 2.6.1.1). Catalysed by aspartate aminotransferase, cytoplasmic: got1l1 (111838409), got1 (111848455); aspartate aminotransferase, mitochondrial: 111847714, 111851950.
* 3-(4-Hydroxyphenyl)pyruvate => L-Tyrosine. L-Tyrosine + 2-Oxoglutarate <=> 3-(4-Hydroxyphenyl)pyruvate + L-Glutamate (R00734, EC 2.6.1.1). Catalysed by aspartate aminotransferase, cytoplasmic: got1l1, got1; aspartate aminotransferase, mitochondrial: 111847714, 111851950.
* D-Ribose 5-phosphate => 5-Phospho-alpha-D-ribose 1-diphosphate. ATP + D-Ribose 5-phosphate <=> AMP + 5-Phospho-alpha-D-ribose 1-diphosphate (R01049, EC 2.7.6.1). Catalysed by ribose-phosphate pyrophosphokinase: prps1b (111846363), 111846865.
* Pyruvate => Oxaloacetate. ATP + Pyruvate + HCO3- <=> ADP + Orthophosphate + Oxaloacetate (R00344, EC 6.4.1.1). Catalysed by pyruvate carboxylase: pc (111835210), pcxa (111839535).
* L-Aspartate <=> Oxaloacetate. L-Aspartate + 2-Oxoglutarate <=> Oxaloacetate + L-Glutamate (R00355, EC 2.6.1.1). Catalysed by aspartate aminotransferase, cytoplasmic: got1l1, got1; aspartate aminotransferase, mitochondrial: 111847714, 111851950.
* L-Aspartate => L-Asparagine. ATP + L-Aspartate + L-Glutamine + H2O <=> AMP + Diphosphate + L-Asparagine + L-Glutamate (R00578, EC 6.3.5.4). Catalysed by asparagine synthase (glutamine-hydrolysing): asns (111842781).
* L-Glutamate => L-Glutamine. ATP + L-Glutamate + Ammonia <=> ADP + Orthophosphate + L-Glutamine (R00253, EC 6.3.1.2). Catalysed by glutamine synthetase: glulb (111846488), 111853996.
* L-Threonine <=> Glycine. L-Threonine <=> Glycine + Acetaldehyde (R00751, EC 4.1.2.48). Catalysed by threonine aldolase: tha1 (111853240).
* Glycine <=> L-Serine. 5,10-Methylenetetrahydrofolate + Glycine + H2O <=> Tetrahydrofolate + L-Serine (R00945, EC 2.1.2.1). Catalysed by glycine hydroxymethyltransferase: shmt2 (111835308), shmt1 (111849189).
* L-Serine => Pyruvate. L-Serine <=> Pyruvate + Ammonia (R00220, EC 4.3.1.17, 4.3.1.19). Catalysed by L-serine/L-threonine ammonia-lyase: sds, sdsl.
* 2-Oxoglutarate <=> L-Glutamate. L-Alanine + 2-Oxoglutarate <=> Pyruvate + L-Glutamate (R00258, EC 2.6.1.2). Catalysed by alanine transaminase: gpt (111835609), gpt2 (111846427), 111850019, 111850175, 111854334.
* (S)-1-Pyrroline-5-carboxylate => L-Proline. L-Proline + NAD+ <=> (S)-1-Pyrroline-5-carboxylate + NADH + H+ (R01248, EC 1.5.1.2). Catalysed by pyrroline-5-carboxylate reductase: 111836921, pycr3, pycr1b.
* L-Phenylalanine => L-Tyrosine. Tetrahydrobiopterin + L-Phenylalanine + Oxygen <=> Dihydrobiopterin + L-Tyrosine + H2O (R01795, EC 1.14.16.1). Catalysed by phenylalanine-4-hydroxylase: pah (111846559).
* L-Leucine <=> 4-Methyl-2-oxopentanoate. L-Leucine + 2-Oxoglutarate <=> 4-Methyl-2-oxopentanoate + L-Glutamate (R01090, EC 2.6.1.42). Catalysed by branched-chain amino acid aminotransferase: 111836832, bcat1.

## Modules complete in this genome
* Serine biosynthesis, glycerate-3P => serine (M00020)
* Cysteine biosynthesis, homocysteine + serine => cysteine (M00338)
* Citrate cycle, first carbon oxidation, oxaloacetate => 2-oxoglutarate (M00010)
* Glycolysis, core module involving three-carbon compounds (M00002)
* PRPP biosynthesis, ribose-5P => PRPP (M00005)
* Pentose phosphate pathway, non-oxidative phase, fructose-6P => ribose-5P (M00007)
* Proline biosynthesis, glutamate => proline (M00015)
